YL31 (AGStecher/OMM12-Resource): reductive TCA cycle I
Organism: Flavonifractor plautii
28 reactions and 8 genes.

- L-Malate ⇌ H2O + Fumarate in the cytosol. (S)-malate hydro-lyase (fumarate-forming) (EC 4.2.1.2), encoded by QQR04699_1 or QQR07463_1 or QQR07523_1.
- Fumarate + Menaquinol 8 → Succinate + Menaquinone 8 in the cytosol. fumarate reductase (EC 1.3.5.1), encoded by QQR05997_1.
- ATP + CoA + Succinate ⇌ Phosphate + ADP + Succinyl-CoA in the cytosol. Succinate:CoA ligase (ADP-forming) (EC 6.2.1.5), no gene assigned.
- H+ + CO2 + Succinyl-CoA + 2 Reducedferredoxin ⇌ 2-Oxoglutarate + CoA + 2 Oxidizedferredoxin in the cytosol. 2-oxoglutarate synthase (EC 1.2.7.3, 1.2.7.9), no gene assigned.
- H+ + CO2 + Acetyl-CoA + 2 Reducedferredoxin ⇌ Pyruvate + CoA + 2 Oxidizedferredoxin in the cytosol. pyruvate ferredoxin oxidoreductase (EC 1.2.7.1, 1.2.7.2), no gene assigned.
- Pyruvate + ATP + H2CO3 → Phosphate + H+ + ADP + Oxaloacetate in the cytosol. Pyruvate:carbon-dioxide ligase (ADP-forming) (EC 6.4.1.1), encoded by QQR06753_1.
- 2 H+ + Pyruvate + FMN + CoA → CO2 + Acetyl-CoA + FMNH2 in the cytosol. PDH2 (EC 1.2.7.1, 1.2.7.2), no gene assigned.
- CoA + 2-Oxobutyrate + 2 Oxidizedferredoxin → H+ + CO2 + Propionyl-CoA + 2 Reducedferredoxin in the cytosol. 2-oxobutanoate:ferredoxin 2-oxidoreductase (CoA-propionylating) (EC 1.2.7.1, 1.2.7.2), encoded by QQR06599_1.
- Succinate + Ubiquinone-8 → Fumarate + Ubiquinol-8 in the cytosol. fumarate reductase complex (i.e. FRD, involved in anaerobic respiration, repressed in aerobic respiration) (EC 1.3.5.1), no gene assigned.
- Fumarate + 2-Demethylmenaquinol 8 → Succinate + 2-Demethylmenaquinone 8 in the cytosol. fumarate reductase (EC 1.3.5.1), encoded by QQR05997_1.
- Succinate + Ubiquinone-6 → Fumarate + Ubiquinol-6 in the cytosol. Succinic dehydrogenase (EC 1.3.5.1), no gene assigned.
- Fumarate [cytosol] + mql7 [extracellular space] ⇌ Succinate [cytosol] + Menaquinone 7 [extracellular space]. succinate dehydrogenase (menaquinol 7:0 proton) (EC 1.3.5.1), encoded by QQR05997_1.
- Fumarate [cytosol] + methymenaquinol 7 [extracellular space] → Succinate [cytosol] + methylmenaquinone 7 [extracellular space]. succinate dehydrogenase (methylmenaquinol 7: 0proton) (EC 1.3.5.1), encoded by QQR05997_1.
- Citrate ⇌ Isocitrate in the cytosol. citrate hydroxymutase (EC 4.2.1.3, 4.2.1.4), encoded by QQR05661_1.
- NADP + Isocitrate → CO2 + 2-Oxoglutarate + NADPH in the cytosol. Isocitrate:NADP+ oxidoreductase (decarboxylating) (EC 1.1.1.42), encoded by QQR07175_1.
- NADP + Isocitrate ⇌ H+ + NADPH + Oxalosuccinate in the cytosol. Isocitrate:NADP+ oxidoreductase (decarboxylating) (EC 1.1.1.42), encoded by QQR07175_1.
- H+ + Oxalosuccinate → CO2 + 2-Oxoglutarate in the cytosol. oxalosuccinate carboxy-lyase (2-oxoglutarate-forming) (EC 1.1.1.42), encoded by QQR07175_1.
- NADP + D-threo-Isocitric acid ⇌ H+ + NADPH + Oxalosuccinate in the cytosol. Isocitrate:NADP+ oxidoreductase (EC 1.1.1.42), encoded by QQR07175_1.
- NADP + D-erythro-Isocitric acid ⇌ H+ + NADPH + Oxalosuccinate in the cytosol. Isocitrate:NADP+ oxidoreductase (EC 1.1.1.42), encoded by QQR07175_1.
- Isocitrate ⇌ H2O + cis-Aconitate in the cytosol. isocitrate hydro-lyase (cis-aconitate-forming) (EC 4.2.1.3, 4.2.1.4), encoded by QQR05661_1.
- Citrate ⇌ H2O + cis-Aconitate in the cytosol. citrate hydro-lyase (cis-aconitate-forming) (EC 4.2.1.3, 4.2.1.4), encoded by QQR05661_1.
- D-threo-Isocitric acid ⇌ H2O + cis-Aconitate in the cytosol. isocitrate hydro-lyase (cis-aconitate-forming) (EC 4.2.1.3, 4.2.1.4), encoded by QQR05661_1.
- D-erythro-Isocitric acid ⇌ H2O + cis-Aconitate in the cytosol. isocitrate hydro-lyase (cis-aconitate-forming) (EC 4.2.1.3, 4.2.1.4), encoded by QQR05661_1.
- H+ + ATP + CoA + Itaconate ⇌ Phosphate + ADP + Itaconyl-CoA in the cytosol. Itaconate:CoA ligase (ADP-forming) (EC 6.2.1.5), no gene assigned.
- Citrate ⇌ D-threo-Isocitric acid in the cytosol. citrate hydroxymutase (EC 4.2.1.3, 4.2.1.4), encoded by QQR05661_1.
- NADP + D-threo-Isocitric acid → CO2 + 2-Oxoglutarate + NADPH in the cytosol. Isocitrate:NADP+ oxidoreductase (decarboxylating) (EC 1.1.1.42), encoded by QQR07175_1.
- Citrate ⇌ D-erythro-Isocitric acid in the cytosol. citrate hydroxymutase (EC 4.2.1.3, 4.2.1.4), encoded by QQR05661_1.
- NADP + D-erythro-Isocitric acid → CO2 + 2-Oxoglutarate + NADPH in the cytosol. Isocitrate:NADP+ oxidoreductase (decarboxylating) (EC 1.1.1.42), encoded by QQR07175_1.